A KEGG organism pathway
Organism: Corynebacterium lactis (Prokaryotes > Bacteria > Actinomycetota > Corynebacterium) (part 1 of 2)
The steps and any description are KEGG's general ones. This genome's genes are matched to them by orthology.

Reaction sequence 1:
Step 1: Cob(II)yrinate a,c diamide => Adenosyl cobyrinate a,c diamide. 2 ATP + 2 Cob(II)yrinate a,c diamide + [Reduced NADPH---hemoprotein reductase] <=> 2 Triphosphate + 2 Adenosyl cobyrinate a,c diamide + [Oxidized NADPH---hemoprotein reductase] (R12184, EC 2.5.1.17). Catalysed by cob(I)alamin adenosyltransferase: CLAC_10120; cob(I)alamin adenosyltransferase: CLAC_05280.
Step 2: Adenosyl cobyrinate a,c diamide => Adenosyl cobyrinate hexaamide. Adenosyl cobyrinate a,c diamide + 4 L-Glutamine + 4 ATP + 4 H2O <=> Adenosyl cobyrinate hexaamide + 4 L-Glutamate + 4 Orthophosphate + 4 ADP (R05225, EC 6.3.5.10). Catalysed by adenosylcobyric acid synthase: CLAC_05255.
Step 3: Adenosyl cobyrinate hexaamide => Adenosyl cobinamide. ATP + Adenosyl cobyrinate hexaamide + (R)-1-Aminopropan-2-ol <=> ADP + Orthophosphate + Adenosyl cobinamide (R07302, EC 6.3.1.10). Catalysed by adenosylcobinamide-phosphate synthase: CLAC_08315.
Step 4: Adenosyl cobinamide => Adenosyl cobinamide phosphate. Adenosyl cobinamide + ATP <=> Adenosyl cobinamide phosphate + ADP (R05221, EC 2.7.1.156). Catalysed by adenosylcobinamide kinase / adenosylcobinamide-phosphate guanylyltransferase: CLAC_08060. Alternatively: Adenosyl cobinamide + GTP <=> Adenosyl cobinamide phosphate + GDP (R06558, EC 2.7.1.156). Catalysed by adenosylcobinamide kinase / adenosylcobinamide-phosphate guanylyltransferase: CLAC_08060.
  Alternative to steps 3-4: Adenosyl cobyrinate hexaamide => Adenosyl cobinamide phosphate. Adenosyl cobyrinate hexaamide + D-1-Aminopropan-2-ol O-phosphate + ATP <=> Adenosyl cobinamide phosphate + ADP + Orthophosphate (R06529, EC 6.3.1.10). Catalysed by adenosylcobinamide-phosphate synthase: CLAC_08315.
Step 5: Adenosyl cobinamide phosphate => Adenosine-GDP-cobinamide. Adenosyl cobinamide phosphate + GTP <=> Adenosine-GDP-cobinamide + Diphosphate (R05222, EC 2.7.7.62). Catalysed by adenosylcobinamide kinase / adenosylcobinamide-phosphate guanylyltransferase: CLAC_08060.
Step 6: New starting compound: Dimethylbenzimidazole => N1-(5-Phospho-alpha-D-ribosyl)-5,6-dimethylbenzimidazole. Nicotinate D-ribonucleotide + Dimethylbenzimidazole <=> Nicotinate + N1-(5-Phospho-alpha-D-ribosyl)-5,6-dimethylbenzimidazole + H+ (R04148, EC 2.4.2.21). Catalysed by nicotinate-nucleotide--dimethylbenzimidazole phosphoribosyltransferase: CLAC_08065.
Step 7: N1-(5-Phospho-alpha-D-ribosyl)-5,6-dimethylbenzimidazole => alpha-Ribazole. N1-(5-Phospho-alpha-D-ribosyl)-5,6-dimethylbenzimidazole + H2O <=> alpha-Ribazole + Orthophosphate (R04594, EC 3.1.3.73). Catalysed by alpha-ribazole phosphatase: CLAC_08275.
Step 8: Adenosine-GDP-cobinamide + alpha-Ribazole => Cobamide coenzyme. Cobamide coenzyme + GMP <=> Adenosine-GDP-cobinamide + alpha-Ribazole (R05223, EC 2.7.8.26). Catalysed by adenosylcobinamide-GDP ribazoletransferase: CLAC_08070.

Reaction sequence 2:
Step 1: L-Glutamyl-tRNA(Glu) => (S)-4-Amino-5-oxopentanoate. L-Glutamyl-tRNA(Glu) + NADPH + H+ <=> (S)-4-Amino-5-oxopentanoate + tRNA(Glu) + NADP+ (R04109, EC 1.2.1.70). Catalysed by glutamyl-tRNA reductase: CLAC_01420.
Step 2: (S)-4-Amino-5-oxopentanoate => 5-Aminolevulinate. 5-Aminolevulinate <=> (S)-4-Amino-5-oxopentanoate (R02272, EC 5.4.3.8). Catalysed by glutamate-1-semialdehyde 2,1-aminomutase: CLAC_01455, CLAC_08705.
Step 3: 5-Aminolevulinate => Porphobilinogen. 2 5-Aminolevulinate <=> Porphobilinogen + 2 H2O (R00036, EC 4.2.1.24). Catalysed by porphobilinogen synthase: CLAC_01435.
Step 4: Porphobilinogen => Hydroxymethylbilane. 4 Porphobilinogen + H2O <=> Hydroxymethylbilane + 4 Ammonia (R00084, EC 2.5.1.61). Catalysed by hydroxymethylbilane synthase: CLAC_01425.
Step 5: Hydroxymethylbilane => Uroporphyrinogen III. Hydroxymethylbilane <=> Uroporphyrinogen III + H2O (R03165, EC 4.2.1.75). Catalysed by uroporphyrinogen III methyltransferase / synthase: CLAC_01430.
Step 6: Uroporphyrinogen III => Coproporphyrinogen III. Uroporphyrinogen III <=> Coproporphyrinogen III + 4 CO2 (R03197, EC 4.1.1.37). Catalysed by uroporphyrinogen decarboxylase: CLAC_05745.
Step 7: Coproporphyrinogen III => Coproporphyrin III. Coproporphyrinogen III + 3 Oxygen <=> Coproporphyrin III + 3 Hydrogen peroxide (R04178, EC 1.3.3.15). Catalysed by protoporphyrinogen/coproporphyrinogen III oxidase: CLAC_05750.
Step 8: Coproporphyrin III => Fe-coproporphyrin III. Fe-coproporphyrin III + 2 H+ <=> Coproporphyrin III + Fe2+ (R11329, EC 4.99.1.9). Catalysed by protoporphyrin/coproporphyrin ferrochelatase: CLAC_06330.
Step 9: Fe-coproporphyrin III => Heme. Fe-coproporphyrin III + 2 Hydrogen peroxide <=> Heme + 2 CO2 + 4 H2O (R11522, EC 1.3.98.5). Catalysed by hydrogen peroxide-dependent heme synthase: CLAC_05755.

Reaction sequence 3:
Step 1: L-Glutamyl-tRNA(Glu) => (S)-4-Amino-5-oxopentanoate. Reaction R04109 (CLAC_01420), as in step 1 of reaction sequence 2.
Step 2: (S)-4-Amino-5-oxopentanoate => 5-Aminolevulinate. Reaction R02272 (CLAC_01455, CLAC_08705), as in step 2 of reaction sequence 2.
Step 3: 5-Aminolevulinate => Porphobilinogen. Reaction R00036 (CLAC_01435), as in step 3 of reaction sequence 2.
Step 4: Porphobilinogen => Hydroxymethylbilane. Reaction R00084 (CLAC_01425), as in step 4 of reaction sequence 2.
Step 5: Hydroxymethylbilane => Uroporphyrinogen III. Reaction R03165 (CLAC_01430), as in step 5 of reaction sequence 2.
Step 6: Uroporphyrinogen III => Precorrin 2. 2 S-Adenosyl-L-methionine + Uroporphyrinogen III <=> 2 S-Adenosyl-L-homocysteine + Precorrin 2 (R03194, EC 2.1.1.107). Catalysed by uroporphyrin-III C-methyltransferase / precorrin-2 dehydrogenase / sirohydrochlorin ferrochelatase: CLAC_05290; uroporphyrinogen III methyltransferase / synthase: CLAC_01430.
Step 7: Precorrin 2 => Sirohydrochlorin. Precorrin 2 + NAD+ <=> Sirohydrochlorin + NADH + H+ (R03947, EC 1.3.1.76). Catalysed by uroporphyrin-III C-methyltransferase / precorrin-2 dehydrogenase / sirohydrochlorin ferrochelatase: CLAC_05290.
Step 8: Sirohydrochlorin => Siroheme. Siroheme + 2 H+ <=> Fe2+ + Sirohydrochlorin (R02864, EC 4.99.1.4). Catalysed by uroporphyrin-III C-methyltransferase / precorrin-2 dehydrogenase / sirohydrochlorin ferrochelatase: CLAC_05290.

Reaction sequence 4 (genes listed for only part of it):
Step 1: GTP => Formamidopyrimidine nucleoside triphosphate. GTP + H2O <=> Formamidopyrimidine nucleoside triphosphate (R00428, EC 3.5.4.16). Catalysed by GTP cyclohydrolase IA: CLAC_10860.
Step 2: Formamidopyrimidine nucleoside triphosphate => 2,5-Diaminopyrimidine nucleoside triphosphate. Formamidopyrimidine nucleoside triphosphate + H2O <=> 2,5-Diaminopyrimidine nucleoside triphosphate + Formate (R05046, EC 3.5.4.16). Catalysed by GTP cyclohydrolase IA: CLAC_10860.
Step 3: 2,5-Diaminopyrimidine nucleoside triphosphate <=> 2,5-Diamino-6-(5'-triphosphoryl-3',4'-trihydroxy-2'-oxopentyl)-amino-4-oxopyrimidine (R05048, EC 3.5.4.16). Catalysed by GTP cyclohydrolase IA: CLAC_10860.
Step 4: 2,5-Diamino-6-(5'-triphosphoryl-3',4'-trihydroxy-2'-oxopentyl)-amino-4-oxopyrimidine => 7,8-Dihydroneopterin 3'-triphosphate. 7,8-Dihydroneopterin 3'-triphosphate + H2O <=> 2,5-Diamino-6-(5'-triphosphoryl-3',4'-trihydroxy-2'-oxopentyl)-amino-4-oxopyrimidine (R04639, EC 3.5.4.16). Catalysed by GTP cyclohydrolase IA: CLAC_10860.
Step 5: 7,8-Dihydroneopterin 3'-triphosphate => Dihydroneopterin phosphate. Reaction R04638. No gene is listed for this step.
Step 6: Dihydroneopterin phosphate => 7,8-Dihydroneopterin. Reaction R04621. No gene is listed for this step.
  Alternative to steps 5-6: 7,8-Dihydroneopterin 3'-triphosphate => 7,8-Dihydroneopterin. 7,8-Dihydroneopterin 3'-triphosphate + 3 H2O <=> 7,8-Dihydroneopterin + 3 Orthophosphate (R04620, EC 3.1.3.1). Catalysed by alkaline phosphatase D: CLAC_12090.
Step 7: 7,8-Dihydroneopterin => 6-(Hydroxymethyl)-7,8-dihydropterin. 7,8-Dihydroneopterin <=> Glycolaldehyde + 6-(Hydroxymethyl)-7,8-dihydropterin (R03504, EC 4.1.2.25). Catalysed by 7,8-dihydroneopterin aldolase/epimerase/oxygenase: CLAC_10850.
Step 8: 6-(Hydroxymethyl)-7,8-dihydropterin => 6-Hydroxymethyl-7,8-dihydropterin diphosphate. ATP + 6-(Hydroxymethyl)-7,8-dihydropterin <=> AMP + 6-Hydroxymethyl-7,8-dihydropterin diphosphate (R03503, EC 2.7.6.3). Catalysed by 2-amino-4-hydroxy-6-hydroxymethyldihydropteridine diphosphokinase: CLAC_10845.
Step 9: From the product of step 7: 6-(Hydroxymethyl)-7,8-dihydropterin => Dihydropteroate. 6-(Hydroxymethyl)-7,8-dihydropterin + 4-Aminobenzoate <=> Dihydropteroate + H2O (R03066, EC 2.5.1.15). Catalysed by dihydropteroate synthase: CLAC_04250, CLAC_10855.
Step 10: From the product of step 8: 6-Hydroxymethyl-7,8-dihydropterin diphosphate => Dihydropteroate. 6-Hydroxymethyl-7,8-dihydropterin diphosphate + 4-Aminobenzoate <=> Diphosphate + Dihydropteroate (R03067, EC 2.5.1.15). Catalysed by dihydropteroate synthase: CLAC_04250, CLAC_10855.
Step 11: Dihydropteroate => Dihydrofolate. ATP + Dihydropteroate + L-Glutamate <=> ADP + Orthophosphate + Dihydrofolate (R02237, EC 6.3.2.12, 6.3.2.17). Catalysed by dihydrofolate synthase / folylpolyglutamate synthase: CLAC_03660.
Step 12: Dihydrofolate <=> Tetrahydrofolate. Tetrahydrofolate + NAD+ <=> Dihydrofolate + NADH + H+ (R00936, EC 1.5.1.3). Catalysed by dihydrofolate reductase: CLAC_02540. Alternatively: Tetrahydrofolate + NADP+ <=> Dihydrofolate + NADPH + H+ (R00939, EC 1.5.1.3). Catalysed by dihydrofolate reductase: CLAC_02540.

Reaction sequence 5:
Step 1: UMP <=> UDP. ATP + UMP <=> ADP + UDP (R00158, EC 2.7.4.22). Catalysed by uridylate kinase: CLAC_05210.
Step 2: UDP <=> UTP. ATP + UDP <=> ADP + UTP (R00156, EC 2.7.4.6). Catalysed by nucleoside-diphosphate kinase: CLAC_03670.
Step 3: UTP => CTP. ATP + UTP + Ammonia <=> ADP + Orthophosphate + CTP (R00571, EC 6.3.4.2). Catalysed by CTP synthase: CLAC_06820. Alternatively: ATP + UTP + L-Glutamine + H2O <=> ADP + Orthophosphate + CTP + L-Glutamate (R00573, EC 6.3.4.2). Catalysed by CTP synthase: CLAC_06820.
Step 4: CTP <=> CDP. ATP + CDP <=> ADP + CTP (R00570, EC 2.7.4.6). Catalysed by nucleoside-diphosphate kinase: CLAC_03670.

Reaction sequence 6:
Step 1: L-Aspartate => Iminoaspartate. L-Aspartate + Oxygen <=> Iminoaspartate + Hydrogen peroxide (R00481, EC 1.4.3.16). Catalysed by L-aspartate oxidase: CLAC_07645.
Step 2: Iminoaspartate => Quinolinate. Quinolinate + 2 H2O + Orthophosphate <=> Iminoaspartate + Glycerone phosphate (R04292, EC 2.5.1.72). Catalysed by quinolinate synthase: CLAC_07650.
Step 3: Quinolinate => Nicotinate D-ribonucleotide. Nicotinate D-ribonucleotide + Diphosphate + CO2 <=> Quinolinate + 5-Phospho-alpha-D-ribose 1-diphosphate (R03348, EC 2.4.2.19). Catalysed by nicotinate-nucleotide pyrophosphorylase (carboxylating): CLAC_07640.
Step 4: Nicotinate D-ribonucleotide => Deamino-NAD+. ATP + Nicotinate D-ribonucleotide <=> Diphosphate + Deamino-NAD+ (R03005, EC 2.7.7.18). Catalysed by nicotinate-nucleotide adenylyltransferase: CLAC_03730.
Step 5: Deamino-NAD+ => NAD+. ATP + Deamino-NAD+ + Ammonia <=> AMP + Diphosphate + NAD+ (R00189, EC 6.3.1.5). Catalysed by NAD+ synthase: nadE (CLAC_03035).

Reaction sequence 7:
Step 1: L-Valine <=> 3-Methyl-2-oxobutanoic acid. L-Valine + 2-Oxoglutarate <=> 3-Methyl-2-oxobutanoic acid + L-Glutamate (R01214, EC 2.6.1.42). Catalysed by branched-chain amino acid aminotransferase: CLAC_08080.
Step 2: 3-Methyl-2-oxobutanoic acid => 2-Dehydropantoate. 5,10-Methylenetetrahydrofolate + 3-Methyl-2-oxobutanoic acid + H2O <=> Tetrahydrofolate + 2-Dehydropantoate (R01226, EC 2.1.2.11). Catalysed by 3-methyl-2-oxobutanoate hydroxymethyltransferase: CLAC_08240.
Step 3: 2-Dehydropantoate => (R)-Pantoate. (R)-Pantoate + NADP+ <=> 2-Dehydropantoate + NADPH + H+ (R02472, EC 1.1.1.169). Catalysed by 2-dehydropantoate 2-reductase: CLAC_08170.
Step 4: New starting compound: L-Aspartate => beta-Alanine. L-Aspartate <=> beta-Alanine + CO2 (R00489, EC 4.1.1.11). Catalysed by aspartate 1-decarboxylase: CLAC_10820.
Step 5: (R)-Pantoate + beta-Alanine => Pantothenate. ATP + (R)-Pantoate + beta-Alanine <=> AMP + Diphosphate + Pantothenate (R02473, EC 6.3.2.1). Catalysed by pantoate--beta-alanine ligase: CLAC_10825.

Reaction sequence 8:
Step 1: Pantothenate => D-4'-Phosphopantothenate. ATP + Pantothenate <=> ADP + D-4'-Phosphopantothenate (R03018, EC 2.7.1.33). Catalysed by type I pantothenate kinase: CLAC_08900.
Step 2: D-4'-Phosphopantothenate => (R)-4'-Phosphopantothenoyl-L-cysteine. CTP + D-4'-Phosphopantothenate + L-Cysteine <=> CMP + Diphosphate + (R)-4'-Phosphopantothenoyl-L-cysteine (R04231, EC 6.3.2.5). Catalysed by phosphopantothenoylcysteine decarboxylase / phosphopantothenate---cysteine ligase: CLAC_06070.
Step 3: (R)-4'-Phosphopantothenoyl-L-cysteine => Pantetheine 4'-phosphate. (R)-4'-Phosphopantothenoyl-L-cysteine <=> Pantetheine 4'-phosphate + CO2 (R03269, EC 4.1.1.36). Catalysed by phosphopantothenoylcysteine decarboxylase / phosphopantothenate---cysteine ligase: CLAC_06070.
Step 4: Pantetheine 4'-phosphate => Dephospho-CoA. ATP + Pantetheine 4'-phosphate <=> Diphosphate + Dephospho-CoA (R03035, EC 2.7.7.3). Catalysed by pantetheine-phosphate adenylyltransferase: coaD (CLAC_05040).
Step 5: Dephospho-CoA => CoA. ATP + Dephospho-CoA <=> ADP + CoA (R00130, EC 2.7.1.24). Catalysed by dephospho-CoA kinase: coaE (CLAC_07170).

Reaction sequence 9:
Step 1: Pimeloyl-[acyl-carrier protein] => 8-Amino-7-oxononanoate. Pimeloyl-[acyl-carrier protein] + L-Alanine <=> 8-Amino-7-oxononanoate + Acyl-carrier protein + CO2 (R10124, EC 2.3.1.47). Catalysed by 8-amino-7-oxononanoate synthase: CLAC_02085.
Step 2: New starting compound: Pimeloyl-CoA => 8-Amino-7-oxononanoate. Pimeloyl-CoA + L-Alanine <=> 8-Amino-7-oxononanoate + CoA + CO2 (R03210, EC 2.3.1.47). Catalysed by 8-amino-7-oxononanoate synthase: CLAC_02085.
Step 3: 8-Amino-7-oxononanoate => 7,8-Diaminononanoate. S-Adenosyl-L-methionine + 8-Amino-7-oxononanoate <=> S-Adenosyl-4-methylthio-2-oxobutanoate + 7,8-Diaminononanoate (R03231, EC 2.6.1.62). Catalysed by adenosylmethionine---8-amino-7-oxononanoate aminotransferase: CLAC_06785.
Step 4: 7,8-Diaminononanoate => Dethiobiotin. ATP + 7,8-Diaminononanoate + CO2 <=> ADP + Orthophosphate + Dethiobiotin (R03182, EC 6.3.3.3). Catalysed by dethiobiotin synthetase: CLAC_06780.
Step 5: Dethiobiotin => Biotin. Dethiobiotin + Sulfur donor + 2 S-Adenosyl-L-methionine + 2 e- + 2 H+ <=> Biotin + 2 L-Methionine + 2 5'-Deoxyadenosine (R01078, EC 2.8.1.6). Catalysed by biotin synthase: CLAC_07665.

Reaction sequence 10:
Step 1: IMP => N6-(1,2-Dicarboxyethyl)-AMP. GTP + IMP + L-Aspartate <=> GDP + Orthophosphate + N6-(1,2-Dicarboxyethyl)-AMP (R01135, EC 6.3.4.4). Catalysed by adenylosuccinate synthase: CLAC_11135.
Step 2: N6-(1,2-Dicarboxyethyl)-AMP => AMP. N6-(1,2-Dicarboxyethyl)-AMP <=> Fumarate + AMP (R01083, EC 4.3.2.2). Catalysed by adenylosuccinate lyase: CLAC_10460.
Step 3: AMP => ADP. ATP + AMP <=> 2 ADP (R00127, EC 2.7.4.3). Catalysed by adenylate kinase: CLAC_02095.
Step 4: ADP => ATP. ATP + NDP <=> ADP + Nucleoside triphosphate (R00331, EC 2.7.4.6). Catalysed by nucleoside-diphosphate kinase: CLAC_03670.

Reaction sequence 11:
Step 1: Octanoyl-[acp] => [Lipoyl-carrier protein E2]-N6-octanoyl-L-lysine. Octanoyl-[acp] + Lipoyl-carrier protein E2 <=> [Lipoyl-carrier protein E2]-N6-octanoyl-L-lysine + Acyl-carrier protein (R12427, EC 2.3.1.181). Catalysed by lipoyl(octanoyl) transferase: CLAC_08100.
Step 2: [Lipoyl-carrier protein E2]-N6-octanoyl-L-lysine => Enzyme N6-(dihydrolipoyl)lysine. [Lipoyl-carrier protein E2]-N6-octanoyl-L-lysine + [Fe-S] cluster scaffold protein carrying a [4Fe-4S]2+ cluster + 2 S-Adenosyl-L-methionine + 2 Reduced [2Fe-2S] ferredoxin + 8 H+ <=> Enzyme N6-(dihydrolipoyl)lysine + [Fe-S] cluster scaffold protein + 2 Hydrogen sulfide + 4 Fe2+ + 2 L-Methionine + 2 5'-Deoxyadenosine + 2 Oxidized [2Fe-2S] ferredoxin (R12423, EC 2.8.1.8). Catalysed by lipoyl synthase: CLAC_08105.
Step 3: From the substrate of step 1: Octanoyl-[acp] => [Glycine cleavage system H]-N6-octanoyl-L-lysine. Octanoyl-[acp] + Glycine cleavage system H <=> [Glycine cleavage system H]-N6-octanoyl-L-lysine + Acyl-carrier protein (R12428, EC 2.3.1.181). Catalysed by lipoyl(octanoyl) transferase: CLAC_08100.
Step 4: [Glycine cleavage system H]-N6-octanoyl-L-lysine => Dihydrolipoylprotein. [Glycine cleavage system H]-N6-octanoyl-L-lysine + [Fe-S] cluster scaffold protein carrying a [4Fe-4S]2+ cluster + 2 S-Adenosyl-L-methionine + 2 Reduced [2Fe-2S] ferredoxin + 8 H+ <=> Dihydrolipoylprotein + [Fe-S] cluster scaffold protein + 2 Hydrogen sulfide + 4 Fe2+ + 2 L-Methionine + 2 5'-Deoxyadenosine + 2 Oxidized [2Fe-2S] ferredoxin (R12424, EC 2.8.1.8). Catalysed by lipoyl synthase: CLAC_08105.

Reaction sequence 12:
Step 1: Uroporphyrinogen III => Precorrin 2. Reaction R03194 (CLAC_05290, CLAC_01430), as in step 6 of reaction sequence 3.
Step 2: Precorrin 2 => Precorrin 3A. S-Adenosyl-L-methionine + Precorrin 2 <=> S-Adenosyl-L-homocysteine + Precorrin 3A + H+ (R03948, EC 2.1.1.130). Catalysed by precorrin-2 C20-methyltransferase / precorrin-3B C17-methyltransferase: CLAC_06550.
Step 3: Precorrin 3A => Precorrin 3B. Precorrin 3A + Oxygen + NADH + H+ <=> Precorrin 3B + NAD+ + H2O (R05217, EC 1.14.13.83). Catalysed by precorrin-3B synthase: CLAC_06560.
Step 4: Precorrin 3B => Precorrin 4. S-Adenosyl-L-methionine + Precorrin 3B <=> S-Adenosyl-L-homocysteine + Precorrin 4 (R05180, EC 2.1.1.131). Catalysed by precorrin-2 C20-methyltransferase / precorrin-3B C17-methyltransferase: CLAC_06550.
Step 5: Precorrin 4 => Precorrin 5. S-Adenosyl-L-methionine + Precorrin 4 <=> S-Adenosyl-L-homocysteine + Precorrin 5 (R05181, EC 2.1.1.133). Catalysed by precorrin-4/cobalt-precorrin-4 C11-methyltransferase: CLAC_06540.
Step 6: Precorrin 5 => Precorrin 6X. Precorrin 6X + Acetate + S-Adenosyl-L-homocysteine <=> Precorrin 5 + S-Adenosyl-L-methionine + H2O (R05219, EC 2.1.1.152). Catalysed by precorrin-6A synthase: CLAC_09625.
Step 7: Precorrin 6X => Precorrin 6Y. Precorrin 6Y + NADP+ <=> Precorrin 6X + NADPH + H+ (R05150, EC 1.3.1.54). Catalysed by precorrin-6A/cobalt-precorrin-6A reductase: CLAC_06545.
Step 8: Precorrin 6Y => Precorrin 8X. 2 S-Adenosyl-L-methionine + Precorrin 6Y <=> 2 S-Adenosyl-L-homocysteine + Precorrin 8X + CO2 (R05149, EC 2.1.1.132). Catalysed by precorrin-6B C5,15-methyltransferase / cobalt-precorrin-6B C5,C15-methyltransferase: CLAC_06535.
Step 9: Precorrin 8X <=> Hydrogenobyrinate (R05177, EC 5.4.99.61). Catalysed by precorrin-8X/cobalt-precorrin-8 methylmutase: cobH (CLAC_06555).
Step 10: Hydrogenobyrinate => Hydrogenobyrinate a,c diamide. Hydrogenobyrinate + 2 L-Glutamine + 2 ATP + 2 H2O <=> Hydrogenobyrinate a,c diamide + 2 Orthophosphate + 2 L-Glutamate + 2 ADP (R05224, EC 6.3.5.9). Catalysed by cobyrinic acid a,c-diamide synthase: CLAC_05285.
Step 11: Hydrogenobyrinate a,c diamide => Cob(II)yrinate a,c diamide. Hydrogenobyrinate a,c diamide + Cobalt ion + ATP + H2O <=> Cob(II)yrinate a,c diamide + Orthophosphate + ADP + H+ (R05227, EC 6.6.1.2). Catalysed by cobaltochelatase CobN: cobN (CLAC_06575).

Reaction sequence 13 (genes listed for only part of it):
Step 1: L-Glutamate => L-Glutamyl-tRNA(Glu). tRNA(Glu) + L-Glutamate + ATP <=> L-Glutamyl-tRNA(Glu) + Diphosphate + AMP (R05578, EC 6.1.1.17). Catalysed by glutamyl-tRNA synthetase: CLAC_00700, CLAC_04880.
Step 2: L-Glutamyl-tRNA(Glu) => (S)-4-Amino-5-oxopentanoate. Reaction R04109 (CLAC_01420), as in step 1 of reaction sequence 2.
Step 3: (S)-4-Amino-5-oxopentanoate => 5-Aminolevulinate. Reaction R02272 (CLAC_01455, CLAC_08705), as in step 2 of reaction sequence 2.
Step 4: 5-Aminolevulinate => Porphobilinogen. Reaction R00036 (CLAC_01435), as in step 3 of reaction sequence 2.
Step 5: Porphobilinogen => Hydroxymethylbilane. Reaction R00084 (CLAC_01425), as in step 4 of reaction sequence 2.
Step 6: Hydroxymethylbilane => Uroporphyrinogen III. Reaction R03165 (CLAC_01430), as in step 5 of reaction sequence 2.
Step 7: Uroporphyrinogen III => Coproporphyrinogen III. Reaction R03197 (CLAC_05745), as in step 6 of reaction sequence 2.
Step 8: Coproporphyrinogen III => Protoporphyrinogen IX. Reaction R03220 or R06895. No gene is listed for this step.

This pathway is Biosynthesis of cofactors - Corynebacterium lactis.
KEGG pathway clw01240
Class: Pathway map
